# phospholipid biosynthesis (CL(18:1(9Z)/16:0/14:0/18:1(9Z)))

Organism: Pseudomonas aeruginosa PAO1
Source: PAMDB

## Proteins
Glycerol-3-phosphate acyltransferase (plsB, PA3673); Phosphatidylserine decarboxylase proenzyme (psd, PA4957)

## Metabolites
Coenzyme A; Phosphate; Dihydroxyacetone phosphate; L-Serine; Carbon dioxide; Water; NADP; NADPH; Pyrophosphate; Hydrogen Ion; PE(14:0/18:1(9Z)); Cytidine triphosphate; Cytidine monophosphate; PG(18:1(9Z)/16:0); Glycerol 3-phosphate; Stearoyl-CoA; Ethanolamine